Beta-alanine metabolism in Terrisporobacter nov ERR2221319
Subsystem of AGORA2 Terrisporobacter nov ERR2221319, a genome-scale metabolic model of Terrisporobacter nov ERR2221319, version 2.01. It holds 4 reactions and 2 genes.

- 4-Aminobutanal + H2O + NAD+ => 4-Aminobutanoate + 2 H+ + NADH in the cytosol. Aminobutyraldehyde Dehydrogenase (EC 1.2.1.-, 1.2.1.19, 1.2.1.3), encoded by ERR2221319.contigs.RAST.CDS.3717.
- 4-Aminobutanal + H2O + NADP+ <=> 4-Aminobutanoate + 2 H+ + NADPH in the cytosol. 4-Aminobutyraldehyde:nad[c]+ oxidoreductase (EC 1.2.1.3), encoded by ERR2221319.contigs.RAST.CDS.3717.
- L-aspartate + H+ => beta-alanine + CO2 in the cytosol. Aspartate 1-Decarboxylase (EC 4.1.1.11, 4.1.1.15), encoded by ERR2221319.contigs.RAST.CDS.2908.
- beta-Aminopropion aldehyde + H2O + NAD+ => beta-alanine + 2 H+ + NADH in the cytosol. Beta-Aminopropion Aldehyde:NAD+ Oxidoreductase, encoded by ERR2221319.contigs.RAST.CDS.3717.